# Carbon metabolism - Klebsiella pneumoniae JM45
KEGG pathway kpj01200
Organism: Klebsiella pneumoniae JM45 (Prokaryotes > Bacteria > Enterobacteria > Klebsiella)
The steps and any description are KEGG's general ones. This genome's genes are matched to them by orthology.
Class: Pathway map

Carbon metabolism is the most basic aspect of life. This map presents an overall view of central carbon metabolism, where the number of carbons is shown for each compound denoted by a circle, excluding a cofactor (CoA, CoM, THF, or THMPT) that is replaced by an asterisk. The map contains carbon utilization pathways of glycolysis (map00010), pentose phosphate pathway (map00030), and citrate cycle (map00020), and six known carbon fixation pathways (map00710 and map00720) as well as some pathways of methane metabolism (map00680). The six carbon fixation pathways are: (1) reductive pentose phosphate cycle (Calvin cycle) in plants and cyanobacteria that perform oxygenic photosynthesis, (2) reductive citrate cycle in photosynthetic green sulfur bacteria and some chemolithoautotrophs, (3) 3-hydroxypropionate bi-cycle in photosynthetic green nonsulfur bacteria, two variants of 4-hydroxybutyrate pathways in Crenarchaeota called (4) hydroxypropionate-hydroxybutyrate cycle and (5) dicarboxylate-hydroxybutyrate cycle, and (6) reductive acetyl-CoA pathway in methanogenic bacteria.

Pentose phosphate pathway (Pentose phosphate cycle) (module M00004, complete in this genome)
1) beta-D-Glucose 6-phosphate => D-Glucono-1,5-lactone 6-phosphate. beta-D-Glucose 6-phosphate + NADP+ <=> D-Glucono-1,5-lactone 6-phosphate + NADPH + H+ (R02736, EC 1.1.1.363, 1.1.1.49). Catalysed by glucose-6-phosphate 1-dehydrogenase: N559_1893. Alternatively: beta-D-Glucose 6-phosphate + NAD+ <=> D-Glucono-1,5-lactone 6-phosphate + NADH + H+ (R10907, EC 1.1.1.363). Catalysed by glucose-6-phosphate 1-dehydrogenase: N559_1893.
2) D-Glucono-1,5-lactone 6-phosphate => 6-Phospho-D-gluconate. D-Glucono-1,5-lactone 6-phosphate + H2O <=> 6-Phospho-D-gluconate (R02035, EC 3.1.1.31). Catalysed by 6-phosphogluconolactonase: N559_3556, N559_4655.
3) 6-Phospho-D-gluconate => D-Ribulose 5-phosphate. 6-Phospho-D-gluconate + NADP+ <=> D-Ribulose 5-phosphate + CO2 + NADPH + H+ (R01528, EC 1.1.1.44). Catalysed by 6-phosphogluconate dehydrogenase: N559_1763. Alternatively: 6-Phospho-D-gluconate + NAD+ <=> D-Ribulose 5-phosphate + CO2 + NADH + H+ (R10221, EC 1.1.1.343). Catalysed by 6-phosphogluconate dehydrogenase: N559_1763.
4) D-Ribulose 5-phosphate <=> D-Xylulose 5-phosphate (R01529, EC 5.1.3.1). Catalysed by ribulose-phosphate 3-epimerase: N559_0397.
5) From the product of step 3: D-Ribulose 5-phosphate <=> D-Ribose 5-phosphate. D-Ribose 5-phosphate <=> D-Ribulose 5-phosphate (R01056, EC 5.3.1.6). Catalysed by ribose 5-phosphate isomerase A: N559_0888.
6) D-Ribose 5-phosphate + D-Xylulose 5-phosphate <=> Sedoheptulose 7-phosphate + D-Glyceraldehyde 3-phosphate. Sedoheptulose 7-phosphate + D-Glyceraldehyde 3-phosphate <=> D-Ribose 5-phosphate + D-Xylulose 5-phosphate (R01641, EC 2.2.1.1). Catalysed by transketolase: N559_0880, N559_1455, N559_3506, N559_3726, N559_3727.
7) Sedoheptulose 7-phosphate + D-Glyceraldehyde 3-phosphate <=> D-Erythrose 4-phosphate + D-Fructose 6-phosphate (R08575, EC 2.2.1.2). Catalysed by transaldolase: N559_1456, N559_4424.
8) D-Erythrose 4-phosphate + D-Xylulose 5-phosphate <=> D-Fructose 6-phosphate + D-Glyceraldehyde 3-phosphate. D-Fructose 6-phosphate + D-Glyceraldehyde 3-phosphate <=> D-Erythrose 4-phosphate + D-Xylulose 5-phosphate (R01067, EC 2.2.1.1). Catalysed by transketolase: N559_0880, N559_1455, N559_3506, N559_3726, N559_3727.
9) D-Fructose 6-phosphate <=> alpha-D-Glucose 6-phosphate. alpha-D-Glucose 6-phosphate <=> D-Fructose 6-phosphate (R13199, EC 5.3.1.9). Catalysed by glucose-6-phosphate isomerase: N559_4888.
10) alpha-D-Glucose 6-phosphate <=> beta-D-Glucose 6-phosphate (R02739, EC 5.3.1.9). Catalysed by glucose-6-phosphate isomerase: N559_4888.

Glycolysis (Embden-Meyerhof pathway), glucose => pyruvate (module M00001, complete in this genome)
1) alpha-D-Glucose => alpha-D-Glucose 6-phosphate. ATP + alpha-D-Glucose <=> ADP + alpha-D-Glucose 6-phosphate (R01786, EC 2.7.1.2). Catalysed by glucokinase: N559_1513.
2) alpha-D-Glucose 6-phosphate <=> D-Fructose 6-phosphate. Reaction R13199 (N559_4888), as in step 9 of module M00004.
3) D-Fructose 6-phosphate => D-Fructose 1,6-bisphosphate. ATP + D-Fructose 6-phosphate <=> ADP + D-Fructose 1,6-bisphosphate (R00756, EC 2.7.1.11). Catalysed by 6-phosphofructokinase 1: N559_5056, N559_5087; 6-phosphofructokinase 2: N559_2099.
4) D-Fructose 1,6-bisphosphate <=> Glycerone phosphate + D-Glyceraldehyde 3-phosphate (R01068, EC 4.1.2.13). Catalysed by fructose-bisphosphate aldolase, class II: N559_0883, N559_4062, N559_5084; fructose-bisphosphate aldolase, class I: N559_1710.
5) Glycerone phosphate <=> D-Glyceraldehyde 3-phosphate. D-Glyceraldehyde 3-phosphate <=> Glycerone phosphate (R01015, EC 5.3.1.1). Catalysed by triosephosphate isomerase (TIM): N559_0141.
6) D-Glyceraldehyde 3-phosphate <=> 3-Phospho-D-glyceroyl phosphate. D-Glyceraldehyde 3-phosphate + Orthophosphate + NAD+ <=> 3-Phospho-D-glyceroyl phosphate + NADH + H+ (R01061, EC 1.2.1.12). Catalysed by glyceraldehyde 3-phosphate dehydrogenase (phosphorylating): N559_2595, N559_2828, N559_3095.
7) 3-Phospho-D-glyceroyl phosphate <=> 3-Phospho-D-glycerate. ATP + 3-Phospho-D-glycerate <=> ADP + 3-Phospho-D-glyceroyl phosphate (R01512, EC 2.7.2.3). Catalysed by phosphoglycerate kinase: N559_0882.
8) 3-Phospho-D-glycerate <=> 2-Phospho-D-glycerate. 2-Phospho-D-glycerate <=> 3-Phospho-D-glycerate (R01518, EC 5.4.2.11, 5.4.2.12). Catalysed by 2,3-bisphosphoglycerate-dependent phosphoglycerate mutase: N559_3569; 2,3-bisphosphoglycerate-independent phosphoglycerate mutase: N559_0192; 2,3-bisphosphoglycerate-dependent phosphoglycerate mutase: N559_4440.
9) 2-Phospho-D-glycerate <=> Phosphoenolpyruvate. 2-Phospho-D-glycerate <=> Phosphoenolpyruvate + H2O (R00658, EC 4.2.1.11). Catalysed by enolase 1/2/3: N559_1107.
10) Phosphoenolpyruvate => Pyruvate. ATP + Pyruvate <=> ADP + Phosphoenolpyruvate (R00200, EC 2.7.1.40). Catalysed by pyruvate kinase: N559_1890, N559_2155.

Citrate cycle (TCA cycle, Krebs cycle) (module M00009, complete in this genome)
1) Acetyl-CoA + Oxaloacetate <=> Citrate. Citrate + CoA <=> Acetyl-CoA + H2O + Oxaloacetate (R00351, EC 2.3.3.1). Catalysed by citrate synthase: N559_3598, N559_3860.
2) Citrate => Isocitrate. Citrate <=> cis-Aconitate + H2O (R01325, EC 4.2.1.3). Catalysed by aconitate hydratase 2 / 2-methylisocitrate dehydratase: N559_4302; aconitate hydratase A / 2-methylisocitrate dehydratase: N559_3003. Then: Isocitrate <=> cis-Aconitate + H2O (R01900, EC 4.2.1.3). Catalysed by aconitate hydratase 2 / 2-methylisocitrate dehydratase: N559_4302; aconitate hydratase A / 2-methylisocitrate dehydratase: N559_3003. Alternatively: Citrate <=> Isocitrate (R01324, EC 4.2.1.3). Catalysed by aconitate hydratase 2 / 2-methylisocitrate dehydratase: N559_4302; aconitate hydratase A / 2-methylisocitrate dehydratase: N559_3003.
3) Isocitrate => 2-Oxoglutarate. Isocitrate + NADP+ <=> Oxalosuccinate + NADPH + H+ (R01899, EC 1.1.1.42). Catalysed by isocitrate dehydrogenase: N559_3151. Then: Oxalosuccinate <=> 2-Oxoglutarate + CO2 (R00268, EC 1.1.1.42). Catalysed by isocitrate dehydrogenase: N559_3151. Alternatively: Isocitrate + NADP+ <=> 2-Oxoglutarate + CO2 + NADPH + H+ (R00267, EC 1.1.1.42). Catalysed by isocitrate dehydrogenase: N559_3151.
4) 2-Oxoglutarate + Enzyme N6-(lipoyl)lysine => [Dihydrolipoyllysine-residue succinyltransferase] S-succinyldihydrolipoyllysine. 2-Oxoglutarate + Thiamin diphosphate <=> 3-Carboxy-1-hydroxypropyl-ThPP + CO2 (R00621, EC 1.2.4.2). Catalysed by 2-oxoglutarate dehydrogenase E1 component: N559_3592. Then: 3-Carboxy-1-hydroxypropyl-ThPP + Enzyme N6-(lipoyl)lysine <=> [Dihydrolipoyllysine-residue succinyltransferase] S-succinyldihydrolipoyllysine + Thiamin diphosphate (R03316, EC 1.2.4.2). Catalysed by 2-oxoglutarate dehydrogenase E1 component: N559_3592. Alternatively: 2-Oxoglutarate + Enzyme N6-(lipoyl)lysine <=> [Dihydrolipoyllysine-residue succinyltransferase] S-succinyldihydrolipoyllysine + CO2 (R01700, EC 1.2.4.2). Catalysed by 2-oxoglutarate dehydrogenase E1 component: N559_3592.
5) [Dihydrolipoyllysine-residue succinyltransferase] S-succinyldihydrolipoyllysine => Succinyl-CoA + Enzyme N6-(dihydrolipoyl)lysine. Succinyl-CoA + Enzyme N6-(dihydrolipoyl)lysine <=> CoA + [Dihydrolipoyllysine-residue succinyltransferase] S-succinyldihydrolipoyllysine (R02570, EC 2.3.1.61). Catalysed by 2-oxoglutarate dehydrogenase E2 component (dihydrolipoamide succinyltransferase): N559_3591.
6) Enzyme N6-(dihydrolipoyl)lysine => Enzyme N6-(lipoyl)lysine. Enzyme N6-(dihydrolipoyl)lysine + NAD+ <=> Enzyme N6-(lipoyl)lysine + NADH + H+ (R07618, EC 1.8.1.4). Catalysed by dihydrolipoyl dehydrogenase: N559_4152, N559_4307.
7) Succinyl-CoA <=> Succinate. ATP + Succinate + CoA <=> ADP + Orthophosphate + Succinyl-CoA (R00405, EC 6.2.1.5). Catalysed by succinyl-CoA synthetase alpha subunit: N559_3589; succinyl-CoA synthetase beta subunit: N559_3590.
8) Succinate <=> Fumarate. Quinone + Succinate <=> Hydroquinone + Fumarate (R02164, EC 1.3.5.1). Catalysed by succinate dehydrogenase flavoprotein subunit: N559_3595; succinate dehydrogenase iron-sulfur subunit: N559_3593; succinate dehydrogenase cytochrome b subunit: N559_3597; succinate dehydrogenase membrane anchor subunit: N559_3596; succinate dehydrogenase flavoprotein subunit: N559_4740; succinate dehydrogenase iron-sulfur subunit: N559_4741; succinate dehydrogenase subunit C: N559_4742; succinate dehydrogenase subunit D: N559_4743.
9) Fumarate <=> (S)-Malate. (S)-Malate <=> Fumarate + H2O (R01082, EC 4.2.1.2). Catalysed by fumarate hydratase, class II: N559_2812.
10) (S)-Malate => Oxaloacetate. (S)-Malate + NAD+ <=> Oxaloacetate + NADH + H+ (R00342, EC 1.1.1.37). Catalysed by malate dehydrogenase: N559_0528. Alternatively: (S)-Malate + Quinone <=> Oxaloacetate + Hydroquinone (R00361, EC 1.1.5.4). Catalysed by malate dehydrogenase (quinone): N559_1625, N559_2771.

Glyoxylate cycle (module M00012, complete in this genome)
1) Acetyl-CoA + Oxaloacetate <=> Citrate. Reaction R00351 (N559_3598, N559_3860), as in step 1 of module M00009.
2) Citrate => cis-Aconitate. Reaction R01325 (N559_4302, N559_3003), as in step 2 of module M00009.
3) cis-Aconitate => Isocitrate. Reaction R01900 (N559_4302, N559_3003), as in step 2 of module M00009.
4) Isocitrate => Glyoxylate. Isocitrate <=> Succinate + Glyoxylate (R00479, EC 4.1.3.1). Catalysed by isocitrate/methylisocitrate lyase: N559_4905.
5) Acetyl-CoA + Glyoxylate <=> (S)-Malate. (S)-Malate + CoA <=> Acetyl-CoA + H2O + Glyoxylate (R00472, EC 2.3.3.9). Catalysed by malate synthase: N559_4906.
6) (S)-Malate <=> Oxaloacetate. Reaction R00342 (N559_0528), as in step 10 of module M00009.

Entner-Doudoroff pathway, glucose-6P => glyceraldehyde-3P + pyruvate (module M00008, complete in this genome)
1) beta-D-Glucose 6-phosphate => D-Glucono-1,5-lactone 6-phosphate. Reaction R02736 (N559_1893), as in step 1 of module M00004.
2) D-Glucono-1,5-lactone 6-phosphate => 6-Phospho-D-gluconate. Reaction R02035 (N559_3556, N559_4655), as in step 2 of module M00004.
3) 6-Phospho-D-gluconate => 2-Dehydro-3-deoxy-6-phospho-D-gluconate. 6-Phospho-D-gluconate <=> 2-Dehydro-3-deoxy-6-phospho-D-gluconate + H2O (R02036, EC 4.2.1.12). Catalysed by phosphogluconate dehydratase: N559_1894.
4) 2-Dehydro-3-deoxy-6-phospho-D-gluconate <=> D-Glyceraldehyde 3-phosphate + Pyruvate (R05605, EC 4.1.2.14). Catalysed by 2-dehydro-3-deoxyphosphogluconate aldolase / (4S)-4-hydroxy-2-oxoglutarate aldolase: N559_1895.

Glycine cleavage system (module M00621, complete in this genome)
1) Glycine + Lipoylprotein <=> [Protein]-S8-aminomethyldihydrolipoyllysine + CO2 (R03425, EC 1.4.4.2). Catalysed by glycine cleavage system P protein (glycine dehydrogenase): N559_0899.
2) [Protein]-S8-aminomethyldihydrolipoyllysine + Tetrahydrofolate <=> Dihydrolipoylprotein + 5,10-Methylenetetrahydrofolate + Ammonia (R04125, EC 2.1.2.10). Catalysed by glycine cleavage system T protein (aminomethyltransferase): N559_0897.
3) Dihydrolipoylprotein => Lipoylprotein. Dihydrolipoylprotein + NAD+ <=> Lipoylprotein + NADH + H+ (R03815, EC 1.8.1.4). Catalysed by dihydrolipoyl dehydrogenase: N559_4152, N559_4307.
4) From the substrate of step 2: Glycine + Tetrahydrofolate => Ammonia + 5,10-Methylenetetrahydrofolate. Glycine + Tetrahydrofolate + NAD+ <=> 5,10-Methylenetetrahydrofolate + Ammonia + CO2 + NADH + H+ (R01221, EC 1.4.1.27). Catalysed by glycine cleavage system P protein (glycine dehydrogenase): N559_0899; dihydrolipoyl dehydrogenase: N559_4152, N559_4307; glycine cleavage system T protein (aminomethyltransferase): N559_0897; glycine cleavage system H protein: N559_0898.

Serine biosynthesis, glycerate-3P => serine (module M00020, complete in this genome)
1) 3-Phospho-D-glycerate => 3-Phosphonooxypyruvate. 3-Phospho-D-glycerate + NAD+ <=> 3-Phosphonooxypyruvate + NADH + H+ (R01513, EC 1.1.1.95). Catalysed by D-3-phosphoglycerate dehydrogenase / 2-oxoglutarate reductase: N559_0890, N559_3689, N559_4158.
2) 3-Phosphonooxypyruvate => O-Phospho-L-serine. O-Phospho-L-serine + 2-Oxoglutarate <=> 3-Phosphonooxypyruvate + L-Glutamate (R04173, EC 2.6.1.52). Catalysed by phosphoserine aminotransferase: N559_3343.
3) O-Phospho-L-serine => L-Serine. O-Phospho-L-serine + H2O <=> L-Serine + Orthophosphate (R00582, EC 3.1.3.3). Catalysed by phosphoserine phosphatase: N559_4447.

Pyruvate oxidation, pyruvate => acetyl-CoA (module M00307, complete in this genome)
1) Pyruvate + Thiamin diphosphate => 2-(alpha-Hydroxyethyl)thiamine diphosphate. Pyruvate + Thiamin diphosphate <=> 2-(alpha-Hydroxyethyl)thiamine diphosphate + CO2 (R00014, EC 1.2.4.1). Catalysed by pyruvate dehydrogenase E1 component: N559_4309.
2) 2-(alpha-Hydroxyethyl)thiamine diphosphate + Enzyme N6-(lipoyl)lysine <=> [Dihydrolipoyllysine-residue acetyltransferase] S-acetyldihydrolipoyllysine + Thiamin diphosphate (R03270, EC 1.2.4.1). Catalysed by pyruvate dehydrogenase E1 component: N559_4309.
3) [Dihydrolipoyllysine-residue acetyltransferase] S-acetyldihydrolipoyllysine => Acetyl-CoA + Enzyme N6-(dihydrolipoyl)lysine. Acetyl-CoA + Enzyme N6-(dihydrolipoyl)lysine <=> CoA + [Dihydrolipoyllysine-residue acetyltransferase] S-acetyldihydrolipoyllysine (R02569, EC 2.3.1.12). Catalysed by pyruvate dehydrogenase E2 component (dihydrolipoyllysine-residue acetyltransferase): N559_4151, N559_4308.
- Alternative to steps 1-3: Pyruvate => Acetyl-CoA. Pyruvate + CoA + NAD+ <=> Acetyl-CoA + CO2 + NADH + H+ (R00209, EC 1.2.1.104). Catalysed by pyruvate dehydrogenase E1 component: N559_4309; dihydrolipoyl dehydrogenase: N559_4152, N559_4307; pyruvate dehydrogenase E2 component (dihydrolipoyllysine-residue acetyltransferase): N559_4151, N559_4308. Alternatively: 2 Reduced ferredoxin + Acetyl-CoA + CO2 + 2 H+ <=> 2 Oxidized ferredoxin + Pyruvate + CoA (R01196, EC 1.2.7.1). Catalysed by pyruvate-ferredoxin/flavodoxin oxidoreductase: N559_2877. Alternatively: Pyruvate + CoA + Oxidized flavodoxin <=> Acetyl-CoA + CO2 + Reduced flavodoxin (R10866, EC 1.2.8.1). Catalysed by pyruvate-ferredoxin/flavodoxin oxidoreductase: N559_2877.
4) Enzyme N6-(dihydrolipoyl)lysine => Enzyme N6-(lipoyl)lysine. Reaction R07618 (N559_4152, N559_4307), as in step 6 of module M00009.

Cysteine biosynthesis, serine => cysteine (module M00021, complete in this genome)
1) L-Serine => O-Acetyl-L-serine. L-Serine + Acetyl-CoA <=> O-Acetyl-L-serine + CoA (R00586, EC 2.3.1.30). Catalysed by serine O-acetyltransferase: N559_0197.
2) O-Acetyl-L-serine + Hydrogen sulfide => L-Cysteine. O-Acetyl-L-serine + Hydrogen sulfide <=> L-Cysteine + Acetate (R00897, EC 2.5.1.47). Catalysed by cysteine synthase: N559_3997.

Phosphate acetyltransferase-acetate kinase pathway, acetyl-CoA => acetate (module M00579, complete in this genome)
1) Acetyl-CoA <=> Acetyl phosphate. Acetyl-CoA + Orthophosphate <=> CoA + Acetyl phosphate (R00230, EC 2.3.1.8). Catalysed by phosphate acetyltransferase: N559_1565.
2) Acetyl phosphate <=> Acetate. ATP + Acetate <=> ADP + Acetyl phosphate (R00315, EC 2.7.2.1). Catalysed by acetate kinase: N559_1566.

Reductive pentose phosphate cycle (Calvin cycle) (module M00165, partly present)
1) CO2 + D-Ribulose 1,5-bisphosphate => 3-Phospho-D-glycerate. Reaction R00024. No gene is listed for this step.
2) 3-Phospho-D-glycerate <=> 3-Phospho-D-glyceroyl phosphate. Reaction R01512 (N559_0882), as in step 7 of module M00001.
3) 3-Phospho-D-glyceroyl phosphate <=> D-Glyceraldehyde 3-phosphate. Reaction R01061 (N559_2595, N559_2828, N559_3095), as in step 6 of module M00001.
4) D-Glyceraldehyde 3-phosphate <=> Glycerone phosphate. Reaction R01015 (N559_0141), as in step 5 of module M00001.
5) D-Glyceraldehyde 3-phosphate + Glycerone phosphate <=> D-Fructose 1,6-bisphosphate. Reaction R01068 (N559_0883, N559_4062, N559_5084, N559_1710), as in step 4 of module M00001.
6) D-Fructose 1,6-bisphosphate => D-Fructose 6-phosphate. D-Fructose 1,6-bisphosphate + H2O <=> D-Fructose 6-phosphate + Orthophosphate (R00762, EC 3.1.3.11). Catalysed by fructose-1,6-bisphosphatase II: N559_0145; fructose-1,6-bisphosphatase I: N559_4671.
7) D-Fructose 6-phosphate + D-Glyceraldehyde 3-phosphate <=> D-Erythrose 4-phosphate + D-Xylulose 5-phosphate. Reaction R01067 (N559_0880, N559_1455, N559_3506, N559_3726, N559_3727), as in step 8 of module M00004.
8) D-Erythrose 4-phosphate + Glycerone phosphate => Sedoheptulose 1,7-bisphosphate. Sedoheptulose 1,7-bisphosphate <=> Glycerone phosphate + D-Erythrose 4-phosphate (R01829, EC 4.1.2.13). Catalysed by fructose-bisphosphate aldolase, class II: N559_0883, N559_4062, N559_5084; fructose-bisphosphate aldolase, class I: N559_1710.
9) From the product of step 7: D-Erythrose 4-phosphate + D-Fructose 6-phosphate <=> Sedoheptulose 7-phosphate + D-Glyceraldehyde 3-phosphate. Reaction R08575 (N559_1456, N559_4424), as in step 7 of module M00004.
10) From the product of step 8: Sedoheptulose 1,7-bisphosphate => Sedoheptulose 7-phosphate. Reaction R01845. No gene is listed for this step.
11) Sedoheptulose 7-phosphate + D-Glyceraldehyde 3-phosphate <=> D-Ribose 5-phosphate + D-Xylulose 5-phosphate. Reaction R01641 (N559_0880, N559_1455, N559_3506, N559_3726, N559_3727), as in step 6 of module M00004.
12) D-Ribose 5-phosphate <=> D-Ribulose 5-phosphate. Reaction R01056 (N559_0888), as in step 5 of module M00004.
13) From the product of step 11: D-Xylulose 5-phosphate <=> D-Ribulose 5-phosphate. Reaction R01529 (N559_0397), as in step 4 of module M00004.
14) D-Ribulose 5-phosphate => D-Ribulose 1,5-bisphosphate. ATP + D-Ribulose 5-phosphate <=> ADP + D-Ribulose 1,5-bisphosphate (R01523, EC 2.7.1.19). Catalysed by phosphoribulokinase: N559_0413.

Reductive citrate cycle (Arnon-Buchanan cycle) (module M00173, partly present)
1) Acetyl-CoA <=> Pyruvate. Reaction R01196 (N559_2877), as in the alternative to steps 1-3 of module M00307. Alternatively: Reaction R10866 (N559_2877), as in the alternative to steps 1-3 of module M00307.
2) Pyruvate => Phosphoenolpyruvate. ATP + Pyruvate + H2O <=> AMP + Phosphoenolpyruvate + Orthophosphate (R00199, EC 2.7.9.2). Catalysed by pyruvate, water dikinase: N559_2124.
3) Phosphoenolpyruvate => Oxaloacetate. Orthophosphate + Oxaloacetate <=> H2O + Phosphoenolpyruvate + CO2 (R00345, EC 4.1.1.31). Catalysed by phosphoenolpyruvate carboxylase: N559_5034.
4) Oxaloacetate <=> (S)-Malate. Reaction R00342 (N559_0528), as in step 10 of module M00009.
5) (S)-Malate <=> Fumarate. Reaction R01082 (N559_2812), as in step 9 of module M00009.
6) Fumarate <=> Succinate. Reaction R02164 (N559_3595, N559_3593, N559_3597, N559_3596, N559_4740, N559_4741, N559_4742, N559_4743), as in step 8 of module M00009.
7) Succinate <=> Succinyl-CoA. Reaction R00405 (N559_3589, N559_3590), as in step 7 of module M00009.
8) Succinyl-CoA <=> 2-Oxoglutarate. Reaction R01197. No gene is listed for this step.
9) 2-Oxoglutarate <=> Isocitrate. Reaction R00267 (N559_3151), as in step 3 of module M00009.
10) Isocitrate => cis-Aconitate. Reaction R01900 (N559_4302, N559_3003), as in step 2 of module M00009.
11) cis-Aconitate => Citrate. Reaction R01325 (N559_4302, N559_3003), as in step 2 of module M00009.
12) Citrate => (3S)-Citryl-CoA. Reaction R01322. No gene is listed for this step.
13) (3S)-Citryl-CoA => Oxaloacetate + Acetyl-CoA. Reaction R00354. No gene is listed for this step.

Formaldehyde assimilation, serine pathway (module M00346, partly present)
1) Glycine => L-Serine. 5,10-Methylenetetrahydrofolate + Glycine + H2O <=> Tetrahydrofolate + L-Serine (R00945, EC 2.1.2.1). Catalysed by glycine hydroxymethyltransferase: N559_1378.
2) L-Serine => Hydroxypyruvate. Reaction R00588. No gene is listed for this step.
3) Hydroxypyruvate => D-Glycerate. Reaction R01388. No gene is listed for this step.
4) D-Glycerate => 2-Phospho-D-glycerate. D-Glycerate + ATP <=> 2-Phospho-D-glycerate + ADP (R08572, EC 2.7.1.165). Catalysed by glycerate 2-kinase: N559_3021.
5) 2-Phospho-D-glycerate <=> Phosphoenolpyruvate. Reaction R00658 (N559_1107), as in step 9 of module M00001.
6) Phosphoenolpyruvate => Oxaloacetate. Reaction R00345 (N559_5034), as in step 3 of module M00173.
7) Oxaloacetate <=> (S)-Malate. Reaction R00342 (N559_0528), as in step 10 of module M00009.
8) (S)-Malate => L-Malyl-CoA. Reaction R01256. No gene is listed for this step.
9) L-Malyl-CoA <=> Glyoxylate. Reaction R00473. No gene is listed for this step.
10) Glyoxylate => Glycine. Reaction R00588. No gene is listed for this step.

Further reactions
- Acetyl-CoA => Malonyl-CoA. ATP + Acetyl-CoA + HCO3- <=> ADP + Orthophosphate + Malonyl-CoA (R00742, EC 6.4.1.2). Catalysed by acetyl-CoA carboxylase, biotin carboxylase subunit: N559_0504; acetyl-CoA carboxylase carboxyl transferase subunit alpha: N559_4215; acetyl-CoA carboxylase carboxyl transferase subunit beta: N559_1545.
- 3-Hydroxypropionyl-CoA => Propenoyl-CoA. 3-Hydroxypropionyl-CoA <=> Propenoyl-CoA + H2O (R03045, EC 4.2.1.17). Catalysed by 3-hydroxyacyl-CoA dehydrogenase / enoyl-CoA hydratase / 3-hydroxybutyryl-CoA epimerase: N559_1528; 3-hydroxyacyl-CoA dehydrogenase / enoyl-CoA hydratase / 3-hydroxybutyryl-CoA epimerase / enoyl-CoA isomerase: N559_4948.
- Crotonoyl-CoA <=> (S)-3-Hydroxybutanoyl-CoA. (S)-3-Hydroxybutanoyl-CoA <=> Crotonoyl-CoA + H2O (R03026, EC 4.2.1.17). Catalysed by 3-hydroxyacyl-CoA dehydrogenase / enoyl-CoA hydratase / 3-hydroxybutyryl-CoA epimerase: N559_1528; 3-hydroxyacyl-CoA dehydrogenase / enoyl-CoA hydratase / 3-hydroxybutyryl-CoA epimerase / enoyl-CoA isomerase: N559_4948.
- (S)-3-Hydroxybutanoyl-CoA <=> Acetoacetyl-CoA. (S)-3-Hydroxybutanoyl-CoA + NAD+ <=> Acetoacetyl-CoA + NADH + H+ (R01975, EC 1.1.1.35). Catalysed by 3-hydroxyacyl-CoA dehydrogenase / enoyl-CoA hydratase / 3-hydroxybutyryl-CoA epimerase: N559_1528; 3-hydroxyacyl-CoA dehydrogenase / enoyl-CoA hydratase / 3-hydroxybutyryl-CoA epimerase / enoyl-CoA isomerase: N559_4948.
- Acetoacetyl-CoA <=> Acetyl-CoA. 2 Acetyl-CoA <=> CoA + Acetoacetyl-CoA (R00238, EC 2.3.1.9). Catalysed by acetyl-CoA C-acetyltransferase: N559_0968, N559_2611.
- Hydrogen peroxide => Oxygen. 2 Hydrogen peroxide <=> Oxygen + 2 H2O (R00009, EC 1.11.1.6). Catalysed by catalase: N559_3044.
- (S)-Malate <=> Pyruvate. (S)-Malate + NAD+ <=> Pyruvate + CO2 + NADH + H+ (R00214, EC 1.1.1.38). Catalysed by malate dehydrogenase (oxaloacetate-decarboxylating): N559_2443.
- Acetate => Acetyl-CoA. ATP + Acetate + CoA <=> AMP + Diphosphate + Acetyl-CoA (R00235, EC 6.2.1.1). Catalysed by acetyl-CoA synthetase: N559_4818.
- CO2 => Formate. CO2 + Hydrogen <=> Formate (R12754, EC 1.17.98.5). Catalysed by formate dehydrogenase (hydrogenase) / hydrogen-dependent carbon dioxide reductase: N559_2200.
- 10-Formyltetrahydrofolate => 5,10-Methenyltetrahydrofolate. 5,10-Methenyltetrahydrofolate + H2O <=> 10-Formyltetrahydrofolate + H+ (R01655, EC 3.5.4.9). Catalysed by methylenetetrahydrofolate dehydrogenase (NADP+) / methenyltetrahydrofolate cyclohydrolase: N559_3915.
- 5,10-Methenyltetrahydrofolate => 5,10-Methylenetetrahydrofolate. 5,10-Methylenetetrahydrofolate + NADP+ <=> 5,10-Methenyltetrahydrofolate + NADPH (R01220, EC 1.5.1.5). Catalysed by methylenetetrahydrofolate dehydrogenase (NADP+) / methenyltetrahydrofolate cyclohydrolase: N559_3915.
- 5,10-Methylenetetrahydrofolate => 5-Methyltetrahydrofolate. 5-Methyltetrahydrofolate + NAD+ <=> 5,10-Methylenetetrahydrofolate + NADH + H+ (R07168, EC 1.5.1.54). Catalysed by methylenetetrahydrofolate reductase (NADH): N559_5040.
- 3-Oxopropanoate => Acetyl-CoA. 3-Oxopropanoate + CoA + NAD+ <=> Acetyl-CoA + CO2 + NADH + H+ (R00705, EC 1.2.1.18, 1.2.1.27). Catalysed by malonate-semialdehyde dehydrogenase (acetylating) / methylmalonate-semialdehyde dehydrogenase: N559_4620.
- 3-Oxopropanoate => Acetyl-CoA. 3-Oxopropanoate + CoA + NADP+ <=> Acetyl-CoA + CO2 + NADPH + H+ (R00706, EC 1.2.1.18). Catalysed by malonate-semialdehyde dehydrogenase (acetylating) / methylmalonate-semialdehyde dehydrogenase: N559_4620.
- 2-Dehydro-3-deoxy-D-gluconate => 2-Dehydro-3-deoxy-6-phospho-D-gluconate. ATP + 2-Dehydro-3-deoxy-D-gluconate <=> ADP + 2-Dehydro-3-deoxy-6-phospho-D-gluconate (R01541, EC 2.7.1.45). Catalysed by 2-dehydro-3-deoxygluconokinase: N559_0237, N559_0277.
- Oxaloacetate => Phosphoenolpyruvate. ATP + Oxaloacetate <=> ADP + Phosphoenolpyruvate + CO2 (R00341, EC 4.1.1.49). Catalysed by phosphoenolpyruvate carboxykinase (ATP): N559_0381, N559_1989.
- (S)-Malate <=> Pyruvate + CO2. (S)-Malate + NADP+ <=> Pyruvate + CO2 + NADPH + H+ (R00216, EC 1.1.1.40). Catalysed by malate dehydrogenase (oxaloacetate-decarboxylating)(NADP+): N559_1457.
- D-Ribose 5-phosphate <=> 5-Phospho-alpha-D-ribose 1-diphosphate. ATP + D-Ribose 5-phosphate <=> AMP + 5-Phospho-alpha-D-ribose 1-diphosphate (R01049, EC 2.7.6.1). Catalysed by ribose-phosphate pyrophosphokinase: N559_2039.
- 2-Oxoglutarate <=> L-Glutamate. L-Glutamate + NADP+ + H2O <=> 2-Oxoglutarate + Ammonia + NADPH + H+ (R00248, EC 1.4.1.3). Catalysed by glutamate dehydrogenase (NAD(P)+): N559_2839.
- (Z)-But-2-ene-1,2,3-tricarboxylate <=> (2S,3R)-3-Hydroxybutane-1,2,3-tricarboxylate. (2S,3R)-3-Hydroxybutane-1,2,3-tricarboxylate <=> (Z)-But-2-ene-1,2,3-tricarboxylate + H2O (R04425, EC 4.2.1.99). Catalysed by aconitate hydratase 2 / 2-methylisocitrate dehydratase: N559_4302; aconitate hydratase A / 2-methylisocitrate dehydratase: N559_3003.
- (S)-3-Hydroxybutanoyl-CoA <=> Acetoacetyl-CoA. (S)-3-Hydroxybutanoyl-CoA + NADP+ <=> Acetoacetyl-CoA + NADPH + H+ (R01976, EC 1.1.1.157). Catalysed by 3-hydroxybutyryl-CoA dehydrogenase: N559_2234, N559_2855.
- 2-Oxoglutarate => Succinyl-CoA. 2-Oxoglutarate + CoA + NAD+ <=> Succinyl-CoA + CO2 + NADH + H+ (R08549, EC 1.2.1.105). Catalysed by 2-oxoglutarate dehydrogenase E1 component: N559_3592; dihydrolipoyl dehydrogenase: N559_4152, N559_4307; 2-oxoglutarate dehydrogenase E2 component (dihydrolipoamide succinyltransferase): N559_3591.
- alpha-D-Glucose 6-phosphate <=> beta-D-Fructose 6-phosphate (R02740, EC 5.3.1.9). Catalysed by glucose-6-phosphate isomerase: N559_4888.
- L-Serine => Ammonia + Pyruvate. L-Serine <=> Pyruvate + Ammonia (R00220, EC 4.3.1.17, 4.3.1.19). Catalysed by L-serine dehydratase: N559_1090, N559_1934; threonine dehydratase: N559_1979, N559_5015.
- Formate => CO2. Formate + NAD+ <=> H+ + CO2 + NADH (R00519, EC 1.17.1.9). Catalysed by formate dehydrogenase major subunit: N559_5091; formate dehydrogenase iron-sulfur subunit: N559_5092; formate dehydrogenase subunit gamma: N559_5093.
- D-Gluconic acid => 6-Phospho-D-gluconate. ATP + D-Gluconic acid <=> ADP + 6-Phospho-D-gluconate (R01737, EC 2.7.1.12). Catalysed by gluconokinase: N559_0353.
- Formaldehyde => Formate. S-Formylglutathione + H2O <=> Formate + Glutathione (R00527, EC 3.1.2.12). Catalysed by S-formylglutathione hydrolase: N559_1664.
- Formaldehyde => Formate. S-(Hydroxymethyl)glutathione + NAD+ <=> S-Formylglutathione + NADH + H+ (R06983, EC 1.1.1.284). Catalysed by S-(hydroxymethyl)glutathione dehydrogenase / alcohol dehydrogenase: N559_2335.

Modules complete in this genome
- Serine biosynthesis, glycerate-3P => serine (M00020)
- Cysteine biosynthesis, serine => cysteine (M00021)
- Citrate cycle, first carbon oxidation, oxaloacetate => 2-oxoglutarate (M00010)
- Citrate cycle, second carbon oxidation, 2-oxoglutarate => oxaloacetate (M00011)
- Glyoxylate cycle (M00012)
- Glycolysis, core module involving three-carbon compounds (M00002)
- Pentose phosphate pathway (Pentose phosphate cycle) (M00004)
- PRPP biosynthesis, ribose-5P => PRPP (M00005)
- Pentose phosphate pathway, oxidative phase, glucose-6P => ribulose-5P (M00006)
- Glycolysis (Embden-Meyerhof pathway), glucose => pyruvate (M00001)
- Pentose phosphate pathway, non-oxidative phase, fructose-6P => ribose-5P (M00007)
- Entner-Doudoroff pathway, glucose-6P => glyceraldehyde-3P + pyruvate (M00008)
- Citrate cycle (TCA cycle, Krebs cycle) (M00009)
- Glycine cleavage system (M00621)
- Phosphate acetyltransferase-acetate kinase pathway, acetyl-CoA => acetate (M00579)
- CAM (Crassulacean acid metabolism), dark (M00168)
- Pyruvate oxidation, pyruvate => acetyl-CoA (M00307)
